2702.483 (emmamglass/bacterialvaginosis_interactions): Porphyrin and chlorophyll metabolism
Organism: Gardnerella vaginalis
7 reactions and 8 genes.
The model file names no subsystems; reactions are grouped by the subsystem or pathway that their identifiers have in BiGG, VMH, KEGG or MetaCyc, so a group may be only a fragment of its pathway.
Identifiers like fpra:CG447_11875 are KEGG genes, often of other species, which seem to stand in for this genome's matching genes.

1. adenosylcobyric acid synthase (glutamine-hydrolysing) (rxn03540_c), EC 6.3.5.10
   Adenosyl cobyrinate diamide + 4 H2O + 4 ATP + 4 L-Glutamine ⇌ Adenosylcobyric acid + 4 ADP + 4 Phosphate + 4 L-Glutamate + 4 H+  (cytosol)
   Genes: fpra:CG447_11875

2. Coproporphyrinogen-Iii:S-Adenosyl-L-Methionine Oxidoreductase(Decarboxylating) (rxn32318_c), EC 1.3.98.3, 1.3.99.22
   2 S-Adenosyl-L-methionine + CoproporphyrinogenIII ⇌ 2 L-Methionine + ProtoporphyrinogenIX + 2 5'-Deoxyadenosine + 2 CO2  (cytosol)
   Genes: dfo:Dform_00671

3. Protoporphyrinogen Oxidase (rxn20627_c), EC 1.3.3.4
   3 O2 + ProtoporphyrinogenIX ⇌ 3 H2O2 + Protoporphyrin  (cytosol)

4. Magnesium-protoporphyrin IX chelatase (rxn38539_c), EC 6.6.1.1
   Mg + Protoporphyrin + H2O + ATP ⇌ Mg-protoporphyrin IX + ADP + Phosphate + 3 H+  (cytosol)
   Genes: mka:MK0192 or ssan:NX02_18490

5. (S)-4-Amino-5-oxopentanoate 4,5-aminomutase (rxn38136_c), EC 5.4.3.8
   L-Glutamate1-semialdehyde ⇌ 5-Aminolevulinate  (cytosol)
   Genes: ckp:ckrop_1905

6. S-Adenosyl-L-Methionine:Cobalt-Precorrin-5B (C1)-Methyltransferase (rxn07587_c), EC 2.1.1.195
   Cobalt-precorrin 5B + S-Adenosyl-L-methionine ⇌ Cobalt-precorrin 6 + S-Adenosyl-homocysteine + H+  (cytosol)
   Genes: fpra:CG447_11805 or pth:PTH_0951

7. Anaerobic Cobalt Chelatase (rxn37661_c), EC 4.99.1.3
   Co2+ + Sirohydrochlorin ⇌ Cobalt-precorrin 2 + 2 H+  (cytosol)
   Genes: kal:KALB_1452